Stickland Reaction in an organism or community that the file does not name
Subsystem of SRR9275234.asm1 (Gibbons-Lab/2021_microbiome_course_data), a genome-scale metabolic model of an organism or community that the file does not name. It holds 3 reactions and 2 genes.
The model file names no subsystems; reactions are grouped by the subsystem or pathway that their identifiers have in BiGG, VMH, KEGG or MetaCyc, so a group may be only a fragment of its pathway.

1. Branched-chain-amino-acid transaminase (ILETA2)
   (S)-3-Methyl-2-oxopentanoate + L-Glutamate <-> 2-Oxoglutarate + L-Isoleucine  (cytosol)
   Genes: k141_409_4

2. OIVD2E
   (S)-3-Methyl-2-oxopentanoate + CoA + 4 H+ + NAD+ -> CO2 + 2-methylbutanoyl-CoA + NADH  (cytosol)

3. VOR2bE
   3-Methyl-2-oxobutanoate + CoA + Oxidized ferredoxin -> CO2 + Reduced ferredoxin + H+ + Isobutyryl-CoA  (cytosol)
   Genes: k141_747_26